One subsystem of Path2Models BMID000000141549, a genome-scale metabolic model of Aquifex aeolicus (strain VF5): 18 reactions and 31 genes.
The model assigns no subsystems; reactions are grouped by the KEGG pathway of their KEGG reaction, so a group may be only a fragment of its pathway. Arrows are two-way because the pipeline did not curate directions.

- H2O + L-glutamine zwitterion + 5-phosphoribosyl diphosphate <-> diphosphate(3-) + 5-phosphonato-D-ribosylaminium(1-) + L-glutamate in the intracellular. 5-phosphoribosylamine:diphosphate phospho-alpha-D-ribosyltransferase (glutamate-amidating) (EC 2.4.2.14), encoded by aq_1175 or MetaCyc_GJBH_835_MONOMER.
- H2O + 2 ATP + L-glutamine zwitterion + bicarbonate <-> 2 H(+) + carbamoyl phosphate(2-) + 2 ADP + L-glutamate + phosphate in the intracellular. hydrogen-carbonate:L-glutamine amido-ligase (ADP-forming, carbamate-phosphorylating) (EC 6.3.5.5), encoded by aq_1172 or aq_2101 or aq_410 or MetaCyc_GJBH_832_MONOMER or MetaCyc_GJBH_1501_MONOMER or MetaCyc_GJBH_306_MONOMER.
- H(+) + N-carbamoyl-L-aspartate(2-) + phosphate <-> carbamoyl phosphate(2-) + L-aspartate(1-) in the intracellular. carbamoyl-phosphate:L-aspartate carbamoyltransferase (EC 2.1.3.2), encoded by aq_409 or MetaCyc_GJBH_305_MONOMER.
- H(+) + IMP(2-) + L-aspartate(1-) + GTP <-> 2 H(+) + GDP(2-) + N(6)-(1,2-dicarboxylatoethyl)-AMP(4-) + phosphate in the intracellular. IMP:L-aspartate ligase (GDP-forming) (EC 6.3.4.4), encoded by aq_1290 or MetaCyc_GJBH_923_MONOMER.
- AMP + fumarate(2-) <-> N(6)-(1,2-dicarboxylatoethyl)-AMP(4-) in the intracellular. N6-(1,2-dicarboxyethyl)AMP AMP-lyase (fumarate-forming) (EC 4.3.2.2), encoded by aq_597 or MetaCyc_GJBH_438_MONOMER.
- H2O + dioxygen + L-aspartate(1-) <-> NH4(+) + hydrogen peroxide + oxaloacetate in the intracellular. L-Aspartic acid:oxygen oxidoreductase (deaminating) (EC 1.4.3.15, 1.4.3.16, 1.4.3.2), encoded by aq_777.
- H(+) + L-glutamine zwitterion + ADP + phosphate <-> NH4(+) + ATP + L-glutamate in the intracellular. L-Glutamate:ammonia ligase (ADP-forming) (EC 6.3.1.2), encoded by aq_111 or MetaCyc_GJBH_89_MONOMER.
- oxaloacetate + L-glutamate <-> 2-oxoglutarate + L-aspartate(1-) in the intracellular. L-Aspartate:2-oxoglutarate aminotransferase (EC 2.6.1.1), encoded by aq_1969 or MetaCyc_GJBH_1411_MONOMER or MetaCyc_GJBH_206_MONOMER.
- H(+) + 2-oxoglutarate + L-glutamine zwitterion + NADPH <-> NADP(+) + 2 L-glutamate in the intracellular. L-Glutamate:NADP+ oxidoreductase (transaminating) (EC 1.4.1.13), encoded by aq_1565 or aq_2064 or aq_1969 or MetaCyc_GJBH_1119_MONOMER or MetaCyc_GJBH_1477_MONOMER.
- H(+) + NADH(2-) + 2-oxoglutarate + L-glutamine zwitterion <-> NAD(+) + 2 L-glutamate in the intracellular. L-glutamate:NAD+ oxidoreductase (transaminating) (EC 1.4.1.14), encoded by aq_1565 or aq_2064 or aq_1969 or MetaCyc_GJBH_1119_MONOMER or MetaCyc_GJBH_1477_MONOMER.
- L-glutamine zwitterion + beta-D-fructofuranose 6-phosphate(2-) <-> 2-ammonio-2-deoxy-D-glucopyranose 6-phosphate(1-) + L-glutamate in the intracellular. L-glutamine:D-fructose-6-phosphate isomerase (deaminating) (EC 2.6.1.16), encoded by aq_301 or aq_2170 or MetaCyc_GJBH_224_MONOMER.
- H2O + L-glutamine zwitterion <-> NH4(+) + L-glutamate in the intracellular. L-Glutamine amidohydrolase (EC 1.4.1.13, 1.4.7.1, 3.5.1.2, 3.5.1.38, 4.3.3.6, 6.3.5.4, 6.3.5.5), encoded by aq_111 or MetaCyc_GJBH_832_MONOMER or MetaCyc_GJBH_1119_MONOMER or MetaCyc_GJBH_1477_MONOMER or MetaCyc_GJBH_1501_MONOMER or MetaCyc_GJBH_306_MONOMER.
- H2O + NAD(+) + L-glutamate <-> H(+) + NADH(2-) + NH4(+) + 2-oxoglutarate in the intracellular. L-glutamate:NAD+ oxidoreductase (deaminating) (EC 1.4.1.2, 1.4.1.3, 1.4.1.4), encoded by aq_1565 or aq_1969 or aq_2064.
- H2O + NADP(+) + L-glutamate <-> H(+) + NH4(+) + 2-oxoglutarate + NADPH in the intracellular. L-Glutamate:NADP+ oxidoreductase (deaminating) (EC 1.4.1.13, 1.4.1.2, 1.4.1.3, 1.4.1.4), encoded by aq_1565 or aq_1969 or aq_2064 or MetaCyc_GJBH_1119_MONOMER or MetaCyc_GJBH_1477_MONOMER.
- 3 H(+) + carbamoyl phosphate(2-) + 2 ADP + phosphate <-> CO(2) + NH4(+) + H2O + 2 ATP in the intracellular. Carbon-dioxide:ammonia ligase (ADP-forming,carbamate-phosphorylating) (EC 6.3.4.16), encoded by MetaCyc_GJBH_832_MONOMER or MetaCyc_GJBH_1501_MONOMER.
- H2O + ATP + L-glutamine zwitterion + L-aspartate(1-) <-> H(+) + diphosphate(3-) + AMP + L-asparagine zwitterion + L-glutamate in the intracellular. L-aspartate:L-glutamine amido-ligase (AMP-forming) (EC 6.3.5.4), encoded by aq_1565 or aq_2064.
- H(+) + diphosphate(3-) + AMP + (N(omega)-L-arginino)succinate(1-) <-> L-citrulline zwitterion + ATP + L-aspartate(1-) in the intracellular. L-Citrulline:L-aspartate ligase (AMP-forming) (EC 6.3.4.5), encoded by aq_1140 or MetaCyc_GJBH_812_MONOMER.
- L-argininium(1+) + fumarate(2-) <-> (N(omega)-L-arginino)succinate(1-) in the intracellular. 2-(Nomega-L-arginino)succinate arginine-lyase (fumarate-forming) (EC 4.3.2.1), encoded by aq_1372 or MetaCyc_GJBH_988_MONOMER.

Subsystem: Alanine, aspartate and glutamate metabolism